One subsystem of AA7 (Toepfer-Lab/C7-maize-syncom), a genome-scale metabolic model of an organism or community that the file does not name: 8 reactions and 9 genes.
The model file names no subsystems; reactions are grouped by the subsystem or pathway that their identifiers have in BiGG, VMH, KEGG or MetaCyc, so a group may be only a fragment of its pathway.

1. Anthranilate synthase 2, EC 4.1.3.27
   Chorismate + Ammonium -> Anthranilate + H2O + H+ + Pyruvate  (cytosol)
   Genes: WP_079226331.1 and WP_079226333.1

2. Prephenate transaminase
   L-Glutamate + H+ + Prephenate <-> L-Arogenate + 2-Oxoglutarate  (cytosol)
   Genes: WP_079227063.1 or WP_079228360.1

3. L-Arogenate hydro-lyase, EC 4.2.1.51, 4.2.1.91
   L-Arogenate -> CO2 + H2O + L-Phenylalanine  (cytosol)
   Genes: WP_079226950.1

4. Phenylalanine racemase
   L-Phenylalanine <-> D-phenylalanine  (cytosol)

5. C4HP
   3-(4-Hydroxyphenyl)pyruvate + H+ <-> 4-Hydroxyphenylacetaldehyde + CO2  (cytosol)
   Genes: WP_027919898.1

6. QSDH
   Pyrroloquinoline-quinone + Shikimate <-> 3-Dehydroshikimate + Reduced pyrroloquinoline-quinone  (cytosol)
   Genes: WP_079228741.1

7. Quinate dehydrogenase  pyrroloquinoline quinone, EC 1.1.5.8, 1.1.99.25
   Quinate + Pyrroloquinoline-quinone <-> 3-Dehydroquinate + Reduced pyrroloquinoline-quinone  (cytosol)
   Genes: WP_060484456.1 or WP_079228741.1

8. Quinate dehydrogenase  NADP
   NADP+ + Quinate <-> 3-Dehydroquinate + H+ + NADPH  (cytosol)
   Genes: WP_079227502.1

Genes: WP_079226331.1, WP_079226333.1, WP_079227063.1, WP_079228360.1, WP_079226950.1, WP_027919898.1, WP_079228741.1, WP_060484456.1, WP_079227502.1

Subsystem: Phenylalanine, tyrosine and tryptophan biosynthesis